A KEGG organism pathway
Organism: Paenibacillus sp. IHB B 3084 (Prokaryotes > Bacteria > Bacilli > Paenibacillus)
Genes are placed on KEGG's reference pathway by orthology. The organism may not use every step.

Reactions:
- Eriodictyol => 3-Hydroxyphloretin. Eriodictyol + NADH + H+ <=> 3-Hydroxyphloretin + NAD+ (R13072). Catalysed by flavanone/flavanol-cleaving reductase: ASL14_12980.
- Naringenin => Phloretin. Naringenin + NADH + H+ <=> Phloretin + NAD+ (R13073). Catalysed by flavanone/flavanol-cleaving reductase: ASL14_12980.
- Daidzin => Daidzein. Daidzin + H2O <=> Daidzein + beta-D-Glucose (R13051, EC 3.2.1.21). Catalysed by beta-glucosidase: ASL14_06965, ASL14_10260, ASL14_13900; beta-glucosidase: ASL14_16430.
- Genistin => Genistein. Genistin + H2O <=> Genistein + beta-D-Glucose (R13052, EC 3.2.1.21). Catalysed by beta-glucosidase: ASL14_06965, ASL14_10260, ASL14_13900; beta-glucosidase: ASL14_16430.
- Rutin => Isoquercitrin. Rutin + H2O <=> Isoquercitrin + beta-L-Rhamnose (R13063, EC 3.2.1.40). Catalysed by alpha-L-rhamnosidase: ASL14_00005, ASL14_20445.
- Isoquercitrin => Quercetin. Isoquercitrin + H2O <=> Quercetin + beta-D-Glucose (R13065, EC 3.2.1.21). Catalysed by beta-glucosidase: ASL14_06965, ASL14_10260, ASL14_13900; beta-glucosidase: ASL14_16430.
- Naringin => Naringenin 7-O-beta-D-glucoside. Naringin + H2O <=> Naringenin 7-O-beta-D-glucoside + beta-L-Rhamnose (R13064, EC 3.2.1.40). Catalysed by alpha-L-rhamnosidase: ASL14_00005, ASL14_20445.
- Naringenin 7-O-beta-D-glucoside => Naringenin. Naringenin 7-O-beta-D-glucoside + H2O <=> Naringenin + beta-D-Glucose (R13081, EC 3.2.1.21). Catalysed by beta-glucosidase: ASL14_06965, ASL14_10260, ASL14_13900; beta-glucosidase: ASL14_16430.

Name of this pathway: Degradation of flavonoids - Paenibacillus sp. IHB B 3084
KEGG pathway paih00946
Class: Metabolism > Biosynthesis of other secondary metabolites
